(S)-lactate fermentation to propanoate, acetate and hydrogen in an organism or community that the file does not name
Subsystem of LF82 (PaulineGHG/aucomana), a genome-scale metabolic model of an organism or community that the file does not name. It holds 8 reactions and 30 genes.

1. acetate kinase
   ATP + acetate <=> ADP + acetyl phosphate  (cytosol)
   Genes: (LF82_0017) or (LF82_2233) or (LF82_1785)

2. Phosphate acetyltransferase
   phosphate + acetyl-CoA <=> acetyl phosphate + CoA  (cytosol)
   Genes: (LF82_1255) or (LF82_0583) or (LF82_1763)

3. Formate hydrogenlyase
   H+ + formate => CO2 + H2  (cytosol)
   Genes: (LF82_1065) or (LF82_1064) or (LF82_1066) or (LF82_1069) or (LF82_1068) or (LF82_1067)

4. Fumarate hydratase class II
   (S)-malate <=> H2O + fumarate  (cytosol)
   Genes: (LF82_0776) or (LF82_0778) or (LF82_0777)

5. Fumarate reductase
   a menaquinol + fumarate <=> a menaquinone + succinate  (cytosol)
   Genes: (LF82_0732) or (LF82_0734) or (LF82_0733) or (LF82_0735)

6. Malate dehydrogenase
   (S)-malate + NAD+ <=> oxaloacetate + NADH + H+  (cytosol)
   Genes: (LF82_1284) or (LF82_1254) or (LF82_1386) or (LF82_2638) or (LF82_3339)

7. (R)-2-Methyl-3-oxopropanoyl-CoA CoA-carbonylmutase
   (R)-methylmalonyl-CoA <=> succinyl-CoA  (cytosol)
   Genes: LF82_453

8. Formate acetyltransferase 2
   acetyl-CoA + formate <=> pyruvate + CoA  (cytosol)
   Genes: (LF82_1622) or (LF82_3111) or (LF82_2234) or (LF82_2650) or (LF82_1624)

Genes: LF82_0017, LF82_2233, LF82_1785, LF82_1065, LF82_1064, LF82_1066, LF82_1069, LF82_1068, LF82_1067, LF82_0776, LF82_0778, LF82_0777, LF82_1284, LF82_1254, LF82_1386, LF82_2638, LF82_3339, LF82_453, LF82_1255, LF82_0583, LF82_1763, LF82_1622, LF82_3111, LF82_2234, LF82_2650, LF82_1624, LF82_0732, LF82_0734, LF82_0733, LF82_0735